One subsystem of iJO1366 (opencobra/m_model_collection), a genome-scale metabolic model of Escherichia coli str. K-12 substr. MG1655: 17 reactions and 18 genes.
The model file names no subsystems; reactions are grouped by the subsystem or pathway that their identifiers have in BiGG, VMH, KEGG or MetaCyc, so a group may be only a fragment of its pathway.

- ATP + L-Aspartate <=> 4-Phospho-L-aspartate + ADP in the cytoplasm. aspartate kinase (EC 2.7.2.4), encoded by thrA or metL or lysC.
- Phosphate + NADP+ + L-Aspartate 4-semialdehyde <=> NADPH + H+ + 4-Phospho-L-aspartate in the cytoplasm. aspartate-semialdehyde dehydrogenase (EC 1.2.1.11), encoded by asd.
- L-Allo-threonine + NADP+ <=> NADPH + H+ + L-2-Amino-3-oxobutanoate in the cytoplasm. L-allo-threonine dehydrogenase (EC 1.1.1.381), encoded by ydfG.
- H+ + L-2-Amino-3-oxobutanoate => CO2 + Aminoacetone in the cytoplasm. L-2-amino-3-oxobutanoate decarboxylation (spontaneous) (EC 1.1.1.381), spontaneous (no gene).
- Aminoacetone + H+ + NADH <=> NAD+ + 1-Aminopropan-2-ol in the cytoplasm. aminopropanol dehydrogenase reversible (EC 1.1.1.75, 2.3.1.37), encoded by gldA.
- NADP+ + L-Homoserine <=> NADPH + H+ + L-Aspartate 4-semialdehyde in the cytoplasm. homoserine dehydrogenase (NADPH) (EC 1.1.1.3), encoded by metL or thrA.
- Pyruvate + L-Aspartate 4-semialdehyde => 2 H2O + 2,3-Dihydrodipicolinate + H+ in the cytoplasm. dihydrodipicolinate synthase, encoded by dapA.
- 2,3-Dihydrodipicolinate + NADPH + H+ => NADP+ + 2,3,4,5-Tetrahydrodipicolinate in the cytoplasm. dihydrodipicolinate reductase (NADPH) (EC 1.3.1.26), encoded by dapB.
- H2O + 2,3,4,5-Tetrahydrodipicolinate + Succinyl-CoA => N-Succinyl-2-L-amino-6-oxoheptanedioate + CoA in the cytoplasm. tetrahydrodipicolinate succinylase (EC 2.3.1.117), encoded by dapD.
- N-Succinyl-LL-2,6-diaminoheptanedioate + 2-Oxoglutarate <=> L-Glutamate + N-Succinyl-2-L-amino-6-oxoheptanedioate in the cytoplasm. succinyldiaminopimelate transaminase (EC 2.6.1.17), encoded by argD.
- ATP + L-Homoserine => H+ + ADP + O-Phospho-L-homoserine in the cytoplasm. homoserine kinase (EC 2.7.1.39), encoded by thrB.
- H2O + O-Phospho-L-homoserine => L-Threonine + Phosphate in the cytoplasm. threonine synthase (EC 4.2.3.1), encoded by thrC.
- H2O + L-Threonine O-3-phosphate => Phosphate + L-Threonine in the periplasm. phospho-L-threonine phosphatase (periplasmic) (EC 3.1.3), encoded by aphA.
- H2O + N-Succinyl-LL-2,6-diaminoheptanedioate => Succinate + LL-2,6-Diaminoheptanedioate in the cytoplasm. succinyl-diaminopimelate desuccinylase (EC 3.5.1.18), encoded by dapE.
- LL-2,6-Diaminoheptanedioate <=> meso-2,6-Diaminoheptanedioate in the cytoplasm. diaminopimelate epimerase (EC 5.1.1.7), encoded by dapF.
- H+ + meso-2,6-Diaminoheptanedioate => CO2 + L-Lysine in the cytoplasm. diaminopimelate decarboxylase (EC 4.1.1.20), encoded by lysA.
- L-Lysine + H+ => CO2 + 1,5-Diaminopentane in the cytoplasm. lysine decarboxylase (EC 4.1.1.18), encoded by ldcC or cadA.

Subsystem: Threonine and Lysine Metabolism